AGORA2 Salmonella enterica subsp enterica serovar Newport str CVM 4176: Selenoamino acid metabolism
Organism: Salmonella enterica subsp enterica serovar Newport str CVM 4176
3 reactions and 5 genes.

reaction | equation | compartment | EC | gene rule | PMID
Se-Adenosylselenohomocysteine Hydrolase | Water + Se-Adenosylselenohomocysteine -> Adenosine + Selenohomocysteine | cytosol | 3.3.1.1 | WP_001007166.1 | -
Selenophosphate Synthase | ATP + Water + Selenide -> AMP + hydrogenphosphate + Selenophosphate | cytosol | 2.7.9.3 | SEEN176_RS39015 or (WP_000434524.1 or WP_000205251.1) | -
selenocysteine synthase | Selenophosphate + L-Seryl-tRNA(Sec) -> proton + hydrogenphosphate + L-Selenocysteinyl-tRNA(Sec) | cytosol | 2.9.1.1 | WP_000933983.1 | -

Genes: WP_001007166.1, WP_000933983.1, SEEN176_RS39015, WP_000434524.1, WP_000205251.1